A KEGG organism pathway
Organism: Nocardia mangyaensis (Prokaryotes > Bacteria > Actinomycetota > Nocardia) (part 2 of 3)
Derived from the reference map by orthology, which does not show that the pathway is active here.

## Reaction sequence 19 (genes listed for only part of it)
Step 1: D-Glucose 1-phosphate <=> ADP-glucose. ATP + D-Glucose 1-phosphate <=> Diphosphate + ADP-glucose (R00948, EC 2.7.7.27). Catalysed by glucose-1-phosphate adenylyltransferase: BOX37_25400.
Step 2: ADP-glucose <=> Amylose. Reaction R02421. No gene is listed for this step.
Step 3: Amylose <=> Starch (R02110, EC 2.4.1.18). Catalysed by 1,4-alpha-glucan branching enzyme: BOX37_25390; 1,4-alpha-glucan branching enzyme: BOX37_22935.
Step 4: Starch <=> Maltodextrin. Starch + n H2O <=> (n+1) Maltodextrin (R11261, EC 3.2.1.68). Catalysed by isoamylase: BOX37_09320.
Step 5: Maltodextrin <=> 1-alpha-D-[(1->4)-alpha-D-Glucosyl](n-1)-alpha-D-glucopyranoside (R01824, EC 5.4.99.15). Catalysed by (1->4)-alpha-D-glucan 1-alpha-D-glucosylmutase: BOX37_09315.
Step 6: 1-alpha-D-[(1->4)-alpha-D-Glucosyl](n-1)-alpha-D-glucopyranoside <=> alpha,alpha-Trehalose. 1-alpha-D-[(1->4)-alpha-D-Glucosyl](n-1)-alpha-D-glucopyranoside + H2O <=> alpha,alpha-Trehalose + Maltodextrin (R11256, EC 3.2.1.141). Catalysed by maltooligosyltrehalose trehalohydrolase: BOX37_09275.

## Reaction sequence 20
Step 1: Chorismate <=> Prephenate (R01715, EC 5.4.99.5). Catalysed by chorismate mutase: BOX37_28635.
Step 2: Prephenate <=> Phenylpyruvate. Prephenate <=> Phenylpyruvate + H2O + CO2 (R01373, EC 4.2.1.51). Catalysed by prephenate dehydratase: BOX37_00485.
Step 3: Phenylpyruvate <=> L-Phenylalanine. L-Phenylalanine + 2-Oxoglutarate <=> Phenylpyruvate + L-Glutamate (R00694, EC 2.6.1.9). Catalysed by histidinol-phosphate aminotransferase: BOX37_07920, BOX37_09490, BOX37_31665.

## Reaction sequence 21 (genes listed for only part of it)
Step 1: L-Glutamate + L-Cysteine => gamma-L-Glutamyl-L-cysteine. ATP + L-Glutamate + L-Cysteine <=> ADP + Orthophosphate + gamma-L-Glutamyl-L-cysteine (R00894, EC 6.3.2.2). Catalysed by glutamate---cysteine ligase: BOX37_27045.
Step 2: New starting compound: L-Histidine => Hercynine. L-Histidine + 3 S-Adenosyl-L-methionine + H+ <=> Hercynine + 3 S-Adenosyl-L-homocysteine (R01169, EC 2.1.1.44). Catalysed by L-histidine Nalpha-methyltransferase: BOX37_13640, BOX37_27025.
Step 3: gamma-L-Glutamyl-L-cysteine + Hercynine => gamma-L-Glutamyl-S-(hercyn-2-yl)-L-cysteine S-oxide. Hercynine + gamma-L-Glutamyl-L-cysteine + Oxygen <=> gamma-L-Glutamyl-S-(hercyn-2-yl)-L-cysteine S-oxide + H2O (R11013, EC 1.14.99.50). Catalysed by gamma-glutamyl hercynylcysteine S-oxide synthase: BOX37_27040.
Step 4: gamma-L-Glutamyl-S-(hercyn-2-yl)-L-cysteine S-oxide => S-(Hercyn-2-yl)-L-cysteine S-oxide. Reaction R11021. No gene is listed for this step.
Step 5: S-(Hercyn-2-yl)-L-cysteine S-oxide => Ergothioneine. Reaction R11023. No gene is listed for this step.

## Reaction sequence 22 (genes listed for only part of it)
Step 1: Lycopene <=> gamma-Carotene (R05341, EC 5.5.1.19). Catalysed by lycopene beta-cyclase: BOX37_03650, BOX37_18840.
Step 2: gamma-Carotene <=> beta-Carotene (R03824, EC 5.5.1.19). Catalysed by lycopene beta-cyclase: BOX37_03650, BOX37_18840.
Step 3: beta-Carotene <=> beta-Cryptoxanthin. Reaction R07558. No gene is listed for this step.
Step 4: beta-Cryptoxanthin <=> Zeaxanthin. Reaction R07559. No gene is listed for this step.

## Further reactions
* Obtusifoliol <=> 4alpha-Methyl-5alpha-ergosta-8,14,24(28)-trien-3beta-ol. Obtusifoliol + 3 [Reduced NADPH---hemoprotein reductase] + 3 Oxygen <=> 4alpha-Methyl-5alpha-ergosta-8,14,24(28)-trien-3beta-ol + Formate + 3 [Oxidized NADPH---hemoprotein reductase] + 4 H2O (R05731, EC 1.14.14.154). Catalysed by sterol 14alpha-demethylase: BOX37_22000.
* Lanosterol <=> 4,4-Dimethyl-5alpha-cholesta-8,14,24-trien-3beta-ol. Lanosterol + 3 [Reduced NADPH---hemoprotein reductase] + 3 Oxygen <=> 4,4-Dimethyl-5alpha-cholesta-8,14,24-trien-3beta-ol + Formate + 3 [Oxidized NADPH---hemoprotein reductase] + 4 H2O (R05640, EC 1.14.14.154). Catalysed by sterol 14alpha-demethylase: BOX37_22000.
* OPC8-CoA <=> trans-2-Enoyl-OPC8-CoA. OPC8-CoA + FAD <=> trans-2-Enoyl-OPC8-CoA + FADH2 (R07888, EC 1.3.3.6). Catalysed by acyl-CoA oxidase: BOX37_15340, BOX37_28235.
* 3-Oxo-OPC8-CoA <=> OPC6-CoA. OPC6-CoA + Acetyl-CoA <=> CoA + 3-Oxo-OPC8-CoA (R07891, EC 2.3.1.16). Catalysed by acetyl-CoA acyltransferase: BOX37_02260, BOX37_02325, BOX37_11905, BOX37_14650, BOX37_14785, BOX37_18390, BOX37_31795.
* OPC6-CoA <=> trans-2-Enoyl-OPC6-CoA. OPC6-CoA + FAD <=> trans-2-Enoyl-OPC6-CoA + FADH2 (R07892, EC 1.3.3.6). Catalysed by acyl-CoA oxidase: BOX37_15340, BOX37_28235.
* 3-Oxo-OPC6-CoA <=> OPC4-CoA. OPC4-CoA + Acetyl-CoA <=> CoA + 3-Oxo-OPC6-CoA (R07895, EC 2.3.1.16). Catalysed by acetyl-CoA acyltransferase: BOX37_02260, BOX37_02325, BOX37_11905, BOX37_14650, BOX37_14785, BOX37_18390, BOX37_31795.
* OPC4-CoA <=> trans-2-Enoyl-OPC4-CoA. OPC4-CoA + FAD <=> trans-2-Enoyl-OPC4-CoA + FADH2 (R07896, EC 1.3.3.6). Catalysed by acyl-CoA oxidase: BOX37_15340, BOX37_28235.
* 3-Oxo-OPC4-CoA <=> (+)-7-Isojasmonic acid CoA. (+)-7-Isojasmonic acid CoA + Acetyl-CoA <=> CoA + 3-Oxo-OPC4-CoA (R07899, EC 2.3.1.16). Catalysed by acetyl-CoA acyltransferase: BOX37_02260, BOX37_02325, BOX37_11905, BOX37_14650, BOX37_14785, BOX37_18390, BOX37_31795.
* Acetyl-CoA <=> Acetoacetyl-CoA. 2 Acetyl-CoA <=> CoA + Acetoacetyl-CoA (R00238, EC 2.3.1.16, 2.3.1.9). Catalysed by acetyl-CoA C-acetyltransferase: BOX37_01265, BOX37_02260, BOX37_02325, BOX37_02345, BOX37_12915, BOX37_15485, BOX37_17555, BOX37_17575, BOX37_18325, BOX37_18365, BOX37_25230, BOX37_26030, BOX37_31375, BOX37_32075; acetyl-CoA acyltransferase: BOX37_02260, BOX37_02325, BOX37_11905, BOX37_14650, BOX37_14785, BOX37_18390, BOX37_31795.
* D-Ribulose 1,5-bisphosphate <=> 2-Phosphoglycolate + 3-Phospho-D-glycerate. D-Ribulose 1,5-bisphosphate + Oxygen <=> 3-Phospho-D-glycerate + 2-Phosphoglycolate (R03140, EC 4.1.1.39). Catalysed by ribulose-bisphosphate carboxylase large chain: BOX37_12195; ribulose-bisphosphate carboxylase small chain: BOX37_12200.
* 2-Phosphoglycolate <=> Glycolate. 2-Phosphoglycolate + H2O <=> Glycolate + Orthophosphate (R01334, EC 3.1.3.18). Catalysed by phosphoglycolate phosphatase: BOX37_21385.
* Glycolate + Oxygen <=> Glyoxylate + Hydrogen peroxide (R00475, EC 1.1.3.15). Catalysed by glycolate dehydrogenase FAD-linked subunit: BOX37_04935, BOX37_28020.
* Hydrogen peroxide <=> Oxygen. 2 Hydrogen peroxide <=> Oxygen + 2 H2O (R00009, EC 1.11.1.6). Catalysed by catalase: BOX37_28950.
* Glyoxylate + L-Glutamate <=> 2-Oxoglutarate + Glycine. Glycine + 2-Oxoglutarate <=> Glyoxylate + L-Glutamate (R00372, EC 2.6.1.-). Catalysed by 2-aminoadipate transaminase: BOX37_04775.
* Glycine <=> L-Serine. 5,10-Methylenetetrahydrofolate + Glycine + H2O <=> Tetrahydrofolate + L-Serine (R00945, EC 2.1.2.1). Catalysed by glycine hydroxymethyltransferase: BOX37_25840.
* Glycine <=> Ammonia. Glycine + Tetrahydrofolate + NAD+ <=> 5,10-Methylenetetrahydrofolate + Ammonia + CO2 + NADH + H+ (R01221, EC 1.4.1.27). Catalysed by glycine cleavage system P protein (glycine dehydrogenase): BOX37_15390; dihydrolipoyl dehydrogenase: BOX37_20080, BOX37_30195; glycine cleavage system T protein (aminomethyltransferase): BOX37_08755; glycine cleavage system H protein: BOX37_15365.
* 2-Methoxy-6-all-trans-polyprenyl-1,4-benzoquinol <=> 5-Methoxy-2-methyl-3-(all-trans-polyprenyl)benzene-1,4-diol. S-Adenosyl-L-methionine + 2-Methoxy-6-all-trans-polyprenyl-1,4-benzoquinol <=> S-Adenosyl-L-homocysteine + 5-Methoxy-2-methyl-3-(all-trans-polyprenyl)benzene-1,4-diol (R09737, EC 2.1.1.201). Catalysed by demethylmenaquinone methyltransferase / 2-methoxy-6-polyprenyl-1,4-benzoquinol methylase: BOX37_29370.
* D-Fructose 6-phosphate <=> D-Mannose 6-phosphate. D-Mannose 6-phosphate <=> D-Fructose 6-phosphate (R00772, EC 5.3.1.8). Catalysed by mannose-6-phosphate isomerase: BOX37_24670.
* D-Mannose 6-phosphate <=> D-Mannose 1-phosphate (R01818, EC 5.4.2.8). Catalysed by phosphomannomutase: BOX37_04730, BOX37_24660.
* D-Mannose 1-phosphate <=> GDP-mannose. GTP + D-Mannose 1-phosphate <=> Diphosphate + GDP-mannose (R00885, EC 2.7.7.13). Catalysed by mannose-1-phosphate guanylyltransferase: BOX37_24725.
* Anthraniloyl-CoA <=> 2-Methylquinolin-4-ol. Anthraniloyl-CoA + 2 Malonyl-CoA <=> 2-Methylquinolin-4-ol + 3 CO2 + 3 CoA (R12049, EC 2.3.1.-). Catalysed by acyl carrier protein: BOX37_07845, BOX37_16995, BOX37_20135.
* Indoleglycerol phosphate <=> Indole. Indoleglycerol phosphate <=> Indole + D-Glyceraldehyde 3-phosphate (R02340, EC 4.2.1.20). Catalysed by tryptophan synthase alpha chain: BOX37_09600; tryptophan synthase beta chain: BOX37_09595.
* L-Methionine <=> S-Adenosyl-L-methionine. Orthophosphate + Diphosphate + S-Adenosyl-L-methionine <=> ATP + L-Methionine + H2O (R00177, EC 2.5.1.6). Catalysed by S-adenosylmethionine synthetase: BOX37_19165.
* L-4-Hydroxyphenylglycine + L-Arginine + L-Serine <=> Nocardicin G. 5 ATP + 3 L-4-Hydroxyphenylglycine + L-Arginine + L-Serine + H2O <=> 5 AMP + 5 Diphosphate + Nocardicin G + L-4-Hydroxyphenylglycyl-L-arginine (R10880). Catalysed by MbtH protein: BOX37_02510, BOX37_28955.
* 2-Hydroxy-5-methyl-1-naphthoate <=> 2,7-Dihydroxy-5-methyl-1-naphthoate. 2-Hydroxy-5-methyl-1-naphthoate + 2 Reduced ferredoxin + 2 H+ + Oxygen <=> 2,7-Dihydroxy-5-methyl-1-naphthoate + 2 Oxidized ferredoxin + H2O (R10796, EC 1.14.15.31). Catalysed by 2-hydroxy-5-methyl-1-naphthoate 7-hydroxylase: BOX37_14605, BOX37_23285.
* L-Lysine <=> N6-Hydroxy-L-lysine. L-Lysine + Oxygen + NADPH + H+ <=> N6-Hydroxy-L-lysine + NADP+ + H2O (R00448, EC 1.14.13.59). Catalysed by lysine N6-hydroxylase: BOX37_20165.
* delta-Carotene <=> alpha-Carotene (R06962, EC 5.5.1.19). Catalysed by lycopene beta-cyclase: BOX37_03650, BOX37_18840.
* Fe-coproporphyrin III <=> Heme. Fe-coproporphyrin III + 2 Hydrogen peroxide <=> Heme + 2 CO2 + 4 H2O (R11522, EC 1.3.98.5). Catalysed by hydrogen peroxide-dependent heme synthase: BOX37_20285.
* L-Arogenate <=> L-Phenylalanine. L-Arogenate <=> L-Phenylalanine + H2O + CO2 (R00691, EC 4.2.1.51). Catalysed by prephenate dehydratase: BOX37_00485.
* Cadaverine => N-Hydroxycadaverine. Cadaverine + FADH2 + Oxygen <=> N-Hydroxycadaverine + FAD + H2O (R13598, EC 1.14.13.-). Catalysed by putrescine/cadaverine/1,3-diaminopropane N-hydroxylase: BOX37_17000.
* trans,trans-Farnesyl diphosphate <=> di-trans,poly-cis-Undecaprenyl diphosphate. trans,trans-Farnesyl diphosphate + 8 Isopentenyl diphosphate <=> di-trans,poly-cis-Undecaprenyl diphosphate + 8 Diphosphate (R06447, EC 2.5.1.31). Catalysed by undecaprenyl diphosphate synthase: BOX37_07140.
* Lanosterol <=> 4,4-Dimethyl-5alpha-cholesta-8,14,24-trien-3beta-ol. Lanosterol + 6 Reduced ferredoxin + 6 H+ + 3 Oxygen <=> 4,4-Dimethyl-5alpha-cholesta-8,14,24-trien-3beta-ol + Formate + 6 Oxidized ferredoxin + 4 H2O (R12323, EC 1.14.15.36). Catalysed by sterol 14alpha-demethylase: BOX37_22000.
* Acyl-carrier protein + Malonyl-CoA <=> Malonyl-[acyl-carrier protein]. Malonyl-CoA + Acyl-carrier protein <=> CoA + Malonyl-[acyl-carrier protein] (R01626, EC 2.3.1.39). Catalysed by [acyl-carrier-protein] S-malonyltransferase: BOX37_07840.
* Links Long-chain acyl-[acyl-carrier protein] + Malonyl-[acyl-carrier protein] and Acyl-carrier protein + Long-chain 3-oxoacyl-[acyl-carrier protein]. Long-chain acyl-[acyl-carrier protein] + Malonyl-[acyl-carrier protein] <=> Long-chain 3-oxoacyl-[acyl-carrier protein] + CO2 + Acyl-carrier protein (R13258, EC 2.3.1.293). Catalysed by meromycolic acid 3-oxoacyl-[acyl-carrier protein] synthase I: BOX37_05410, BOX37_07850, BOX37_30445.
* Links Very-long-chain acyl-[acyl-carrier protein] + Malonyl-[acyl-carrier protein] and Acyl-carrier protein + Very-long-chain 3-oxoacyl-[acyl-carrier protein]. Very-long-chain acyl-[acyl-carrier protein] + Malonyl-[acyl-carrier protein] <=> Very-long-chain 3-oxoacyl-[acyl-carrier protein] + CO2 + Acyl-carrier protein (R13262, EC 2.3.1.293). Catalysed by meromycolic acid 3-oxoacyl-[acyl-carrier protein] synthase I: BOX37_05410, BOX37_07850, BOX37_30445.
* Ultra-long-chain mono-unsaturated acyl-[acyl-carrier protein] + Malonyl-[acyl-carrier protein] <=> Ultra-long-chain mono-unsaturated 3-oxo-fatty acyl-[acyl-carrier protein]. Ultra-long-chain mono-unsaturated acyl-[acyl-carrier protein] + Malonyl-[acyl-carrier protein] <=> Ultra-long-chain mono-unsaturated 3-oxo-fatty acyl-[acyl-carrier protein] + CO2 + Acyl-carrier protein (R13266, EC 2.3.1.293). Catalysed by meromycolic acid 3-oxoacyl-[acyl-carrier protein] synthase I: BOX37_05410, BOX37_07850, BOX37_30445.
* Ultra-long-chain mono-unsaturated 3-oxo-fatty acyl-[acyl-carrier protein] <=> Ultra-long-chain mono-unsaturated (3R)-3-hydroxyacyl-[acyl-carrier protein]. Ultra-long-chain mono-unsaturated (3R)-3-hydroxyacyl-[acyl-carrier protein] + NADP+ <=> Ultra-long-chain mono-unsaturated 3-oxo-fatty acyl-[acyl-carrier protein] + NADPH + H+ (R13267, EC 1.1.1.-). Catalysed by meromycolic acid 3-oxoacyl-[acyl-carrier protein] reductase: BOX37_18750.
* Ultra-long-chain mono-unsaturated (3R)-3-hydroxyacyl-[acyl-carrier protein] <=> Ultra-long-chain mono-unsaturated trans-2-enoyl-[acyl-carrier protein]. Ultra-long-chain mono-unsaturated (3R)-3-hydroxyacyl-[acyl-carrier protein] <=> Ultra-long-chain mono-unsaturated trans-2-enoyl-[acyl-carrier protein] + H2O (R13268, EC 4.2.1.-). Catalysed by meromycolic acid (3R)-3-hydroxyacyl-[acyl-carrier protein] dehydratase HadAB: BOX37_12080, BOX37_29300.
* Ultra-long-chain mono-unsaturated trans-2-enoyl-[acyl-carrier protein] <=> Ultra-long-chain mono-unsaturated acyl-[acyl-carrier protein]. Ultra-long-chain mono-unsaturated acyl-[acyl-carrier protein] + NAD+ <=> Ultra-long-chain mono-unsaturated trans-2-enoyl-[acyl-carrier protein] + NADH + H+ (R13269, EC 1.3.1.118). Catalysed by meromycolic acid enoyl-[acyl-carrier protein] reductase: BOX37_18745.
* Ultra-long-chain di-unsaturated 3-oxo-fatty acyl-[acyl-carrier protein] <=> Ultra-long-chain di-unsaturated (3R)-3-hydroxyacyl-[acyl-carrier protein]. Ultra-long-chain di-unsaturated (3R)-3-hydroxyacyl-[acyl-carrier protein] + NADP+ <=> Ultra-long-chain di-unsaturated 3-oxo-fatty acyl-[acyl-carrier protein] + NADPH + H+ (R13271, EC 1.1.1.-). Catalysed by meromycolic acid 3-oxoacyl-[acyl-carrier protein] reductase: BOX37_18750.
* Ultra-long-chain di-unsaturated trans-2-enoyl-[acyl-carrier protein] <=> Ultra-long-chain di-unsaturated acyl-[acyl-carrier protein]. Ultra-long-chain di-unsaturated acyl-[acyl-carrier protein] + NAD+ <=> Ultra-long-chain di-unsaturated trans-2-enoyl-[acyl-carrier protein] + NADH + H+ (R13273, EC 1.3.1.118). Catalysed by meromycolic acid enoyl-[acyl-carrier protein] reductase: BOX37_18745.
* Acetyl-CoA <=> Malonyl-CoA. ATP + Acetyl-CoA + HCO3- <=> ADP + Orthophosphate + Malonyl-CoA (R00742, EC 6.4.1.2). Catalysed by acetyl-CoA/propionyl-CoA/long-chain acyl-CoA carboxylase, biotin carboxylase, biotin carboxyl carrier protein: BOX37_04845; acetyl-CoA/propionyl-CoA carboxylase carboxyl transferase subunit: BOX37_07855.
* Acetaldehyde <=> Acetate. Acetaldehyde + NAD+ + H2O <=> Acetate + NADH + H+ (R00710, EC 1.2.1.3). Catalysed by aldehyde dehydrogenase (NAD+): BOX37_18225, BOX37_21990, BOX37_31475.
* Acetate <=> Acetyl-CoA. ATP + Acetate + CoA <=> AMP + Diphosphate + Acetyl-CoA (R00235, EC 6.2.1.1). Catalysed by acetyl-CoA synthetase: BOX37_01590, BOX37_09230, BOX37_14205, BOX37_21615.
* Propanoyl-CoA + Acetyl-CoA <=> 2-Methylacetoacetyl-CoA. Propanoyl-CoA + Acetyl-CoA <=> CoA + 2-Methylacetoacetyl-CoA (R00927, EC 2.3.1.16). Catalysed by acetyl-CoA acyltransferase: BOX37_02260, BOX37_02325, BOX37_11905, BOX37_14650, BOX37_14785, BOX37_18390, BOX37_31795.
* cis-beta-D-Glucosyl-2-hydroxycinnamate <=> cis-2-Hydroxycinnamate. cis-beta-D-Glucosyl-2-hydroxycinnamate + H2O <=> cis-2-Hydroxycinnamate + D-Glucose (R04998, EC 3.2.1.21). Catalysed by beta-glucosidase: BOX37_05705, BOX37_14415; beta-glucosidase: BOX37_14120, BOX37_14330, BOX37_16445.
* Acetaldehyde <=> Acetate. Acetaldehyde + NADP+ + H2O <=> Acetate + NADPH + H+ (R00711, EC 1.2.1.-). Catalysed by aldehyde dehydrogenase: BOX37_12310, BOX37_25900.
* Malonyl-CoA <=> Dodecanoyl-[acyl-carrier protein]. Malonyl-CoA + Acetyl-CoA <=> Dodecanoyl-[acyl-carrier protein] (R11671). Catalysed by 3-oxoacyl-[acyl-carrier protein] reductase: BOX37_02250, BOX37_06585, BOX37_11555, BOX37_18405, BOX37_31370; [acyl-carrier-protein] S-malonyltransferase: BOX37_07840.
* Pyruvate <=> Phosphoenolpyruvate. ATP + Pyruvate + H2O <=> AMP + Phosphoenolpyruvate + Orthophosphate (R00199, EC 2.7.9.2). Catalysed by pyruvate, water dikinase: BOX37_14005.
* Pyruvate <=> Phosphoenolpyruvate. ATP + Pyruvate <=> ADP + Phosphoenolpyruvate (R00200, EC 2.7.1.40). Catalysed by pyruvate kinase: BOX37_09620.
* Pyruvate <=> Acetyl-CoA. Pyruvate + CoA + NAD+ <=> Acetyl-CoA + CO2 + NADH + H+ (R00209, EC 1.2.1.104). Catalysed by pyruvate dehydrogenase E1 component subunit alpha: BOX37_20075; pyruvate dehydrogenase E1 component subunit beta: BOX37_20070; pyruvate dehydrogenase E1 component: BOX37_07830; dihydrolipoyl dehydrogenase: BOX37_20080, BOX37_30195; pyruvate dehydrogenase E2 component (dihydrolipoyllysine-residue acetyltransferase): BOX37_08660, BOX37_20065.
* Oxaloacetate <=> Phosphoenolpyruvate. GTP + Oxaloacetate <=> GDP + Phosphoenolpyruvate + CO2 (R00431, EC 4.1.1.32). Catalysed by phosphoenolpyruvate carboxykinase (GTP): BOX37_06145, BOX37_31485.
* Oxaloacetate <=> Phosphoenolpyruvate. ITP + Oxaloacetate <=> IDP + Phosphoenolpyruvate + CO2 (R00726, EC 4.1.1.32). Catalysed by phosphoenolpyruvate carboxykinase (GTP): BOX37_06145, BOX37_31485.
* Sinapyl alcohol <=> Syringyl lignin (R03919, EC 1.11.1.21). Catalysed by catalase-peroxidase: BOX37_12070.
* Dopamine <=> 3,4-Dihydroxyphenylacetaldehyde. Dopamine + H2O + Oxygen <=> 3,4-Dihydroxyphenylacetaldehyde + Ammonia + Hydrogen peroxide (R04300, EC 1.4.3.21, 1.4.3.4). Catalysed by monoamine oxidase: BOX37_22880; primary-amine oxidase: BOX37_13200.
* L-Tyrosine <=> 3-(4-Hydroxyphenyl)pyruvate. L-Tyrosine + 2-Oxoglutarate <=> 3-(4-Hydroxyphenyl)pyruvate + L-Glutamate (R00734, EC 2.6.1.9). Catalysed by histidinol-phosphate aminotransferase: BOX37_07920, BOX37_09490, BOX37_31665.
* Coniferyl alcohol <=> Guaiacyl lignin (R02596, EC 1.11.1.21). Catalysed by catalase-peroxidase: BOX37_12070.
* 4-Coumaryl alcohol <=> p-Hydroxyphenyl lignin (R04007, EC 1.11.1.21). Catalysed by catalase-peroxidase: BOX37_12070.
* all-trans-Neurosporene <=> beta-Zeacarotene (R04801, EC 5.5.1.19). Catalysed by lycopene beta-cyclase: BOX37_03650, BOX37_18840.
* Isopentenyl diphosphate + Geranyl diphosphate <=> 2-cis,6-trans-Farnesyl diphosphate. Geranyl diphosphate + Isopentenyl diphosphate <=> 2-cis,6-trans-Farnesyl diphosphate + Diphosphate (R08528, EC 2.5.1.68). Catalysed by short-chain Z-isoprenyl diphosphate synthase: BOX37_25865.
* Dimethylallyl diphosphate <=> tRNA containing 6-isopentenyladenosine. Dimethylallyl diphosphate + tRNA adenine <=> Diphosphate + tRNA containing 6-isopentenyladenosine (R01122, EC 2.5.1.75). Catalysed by tRNA dimethylallyltransferase: BOX37_20770.
* Dimethylallyl diphosphate <=> 1-Hydroxy-2-methyl-2-butenyl 4-diphosphate. Dimethylallyl diphosphate + 2 Oxidized ferredoxin + H2O <=> 1-Hydroxy-2-methyl-2-butenyl 4-diphosphate + 2 Reduced ferredoxin + 2 H+ (R08210, EC 1.17.7.4). Catalysed by 4-hydroxy-3-methylbut-2-en-1-yl diphosphate reductase: BOX37_25720.
* Chorismate <=> 3-[(1-Carboxyvinyl)oxy]benzoate. Chorismate <=> 3-[(1-Carboxyvinyl)oxy]benzoate + H2O (R10666, EC 4.2.1.151). Catalysed by chorismate dehydratase: BOX37_13475.
* Menaquinone <=> Menaquinol. Menaquinone + H+ + NADH <=> Menaquinol + NAD+ (R02964, EC 1.6.5.2). Catalysed by NAD(P)H dehydrogenase (quinone): BOX37_30175.
* (2S,3S)-2,3-Dihydro-2,3-dihydroxybenzoate <=> 2,3-Dihydroxybenzoate. (2S,3S)-2,3-Dihydro-2,3-dihydroxybenzoate + NAD+ <=> 2,3-Dihydroxybenzoate + NADH + H+ (R01505, EC 1.3.1.28). Catalysed by 2,3-dihydro-2,3-dihydroxybenzoate dehydrogenase: BOX37_24325.
* 2,3-Dihydroxybenzoate <=> Enterochelin. 6 ATP + 3 2,3-Dihydroxybenzoate + 3 L-Serine <=> Enterochelin + 6 AMP + 6 Diphosphate (R07644, EC 6.3.2.14). Catalysed by enterobactin synthetase component D / holo-[acyl-carrier protein] synthase: BOX37_21045; 2,3-dihydroxybenzoate---[aryl-carrier protein] ligase: entE (BOX37_24330); L-serine---[L-seryl-carrier protein] ligase: BOX37_24120.
* Isochorismate <=> Salicylate. Isochorismate <=> Salicylate + Pyruvate (R06602, EC 4.2.99.21). Catalysed by salicylate synthetase: BOX37_17040.
* Phylloquinol <=> Phylloquinone. Phylloquinone + NADH + H+ <=> Phylloquinol + NAD+ (R03816, EC 1.6.5.2). Catalysed by NAD(P)H dehydrogenase (quinone): BOX37_30175.
* L-Valine <=> 3-Methyl-2-oxobutanoic acid. L-Valine + Pyruvate <=> 3-Methyl-2-oxobutanoic acid + L-Alanine (R01215, EC 2.6.1.66). Catalysed by alanine-synthesizing transaminase: BOX37_31035.
* L-Valine <=> 3-Methyl-2-oxobutanoic acid. L-Valine + H2O + NAD+ <=> 3-Methyl-2-oxobutanoic acid + Ammonia + NADH + H+ (R01434, EC 1.4.1.23). Catalysed by valine dehydrogenase (NAD+): BOX37_22850.
* 2-Oxoglutarate <=> Succinyl-CoA. 2-Oxoglutarate + CoA + NAD+ <=> Succinyl-CoA + CO2 + NADH + H+ (R08549, EC 1.2.1.105). Catalysed by dihydrolipoyl dehydrogenase: BOX37_20080, BOX37_30195; multifunctional 2-oxoglutarate metabolism enzyme: kgd (BOX37_24945).
* L-Glutamate <=> 2-Oxoglutarate. 2 L-Glutamate + NADP+ <=> L-Glutamine + 2-Oxoglutarate + NADPH + H+ (R00114, EC 1.4.1.13). Catalysed by glutamate synthase (NADPH) large chain: BOX37_00250; glutamate synthase (NADPH) small chain: gltD (BOX37_00255).
* L-Glutamate <=> L-Glutamyl 5-phosphate. ATP + L-Glutamate <=> ADP + L-Glutamyl 5-phosphate (R00239, EC 2.7.2.11). Catalysed by glutamate 5-kinase: BOX37_06720.
* L-Glutamate <=> N-Acetyl-L-glutamate. Acetyl-CoA + L-Glutamate <=> CoA + N-Acetyl-L-glutamate (R00259, EC 2.3.1.1). Catalysed by amino-acid N-acetyltransferase: BOX37_20910; glutamate N-acetyltransferase / amino-acid N-acetyltransferase: BOX37_10045; N-acetylglutamate synthase: BOX37_30380.
* N-Acetyl-L-glutamate <=> N-Acetyl-L-glutamate 5-phosphate. ATP + N-Acetyl-L-glutamate <=> ADP + N-Acetyl-L-glutamate 5-phosphate (R02649, EC 2.7.2.8). Catalysed by acetylglutamate kinase: BOX37_10050.
* L-Glutamate + L-Aspartate 4-semialdehyde <=> 2-Oxoglutarate + L-2,4-Diaminobutanoate (R06977, EC 2.6.1.76). Catalysed by diaminobutyrate-2-oxoglutarate transaminase: BOX37_12420.
* Links L-2,4-Diaminobutanoate and 1,3-Diaminopropane. L-2,4-Diaminobutanoate <=> 1,3-Diaminopropane + CO2 (R07650, EC 4.1.1.86). Catalysed by L-2,4-diaminobutyrate decarboxylase: BOX37_17005.
* Uroporphyrinogen I <=> Coproporphyrinogen I. Uroporphyrinogen I <=> Coproporphyrinogen I + 4 CO2 (R04972, EC 4.1.1.37). Catalysed by uroporphyrinogen decarboxylase: BOX37_20305.
* Coproporphyrinogen III <=> Coproporphyrin III. Coproporphyrinogen III + 3 Oxygen <=> Coproporphyrin III + 3 Hydrogen peroxide (R04178, EC 1.3.3.15). Catalysed by protoporphyrinogen/coproporphyrinogen III oxidase: BOX37_20300.
* Protoporphyrin <=> Magnesium protoporphyrin. ATP + Protoporphyrin + Magnesium cation + H2O <=> ADP + Orthophosphate + Magnesium protoporphyrin + 2 H+ (R03877, EC 6.6.1.1). Catalysed by magnesium chelatase subunit D: BOX37_21220.
* Heme <=> Heme O. Heme + H2O + trans,trans-Farnesyl diphosphate <=> Heme O + Diphosphate (R07411, EC 2.5.1.141). Catalysed by heme o synthase: BOX37_18965.
* Heme O <=> Heme A. Heme O + H2O + 2 Acceptor <=> Heme A + 2 Reduced acceptor (R07412, EC 1.17.99.9). Catalysed by heme a synthase: BOX37_18950.
* Heme <=> Biliverdin-IX-delta. Heme + 3 Reduced acceptor + 3 Oxygen <=> Biliverdin-IX-delta + CO + Fe2+ + 3 Acceptor + 3 H2O (R11816, EC 1.14.99.58). Catalysed by heme oxygenase (biliverdin-IX-beta and delta-forming): BOX37_12050.
* 3-Phospho-D-glycerate <=> 3-Phospho-D-glyceroyl phosphate. ATP + 3-Phospho-D-glycerate <=> ADP + 3-Phospho-D-glyceroyl phosphate (R01512, EC 2.7.2.3). Catalysed by phosphoglycerate kinase: BOX37_19035.
* 3-Phospho-D-glycerate <=> 3-Phosphonooxypyruvate. 3-Phospho-D-glycerate + NAD+ <=> 3-Phosphonooxypyruvate + NADH + H+ (R01513, EC 1.1.1.95). Catalysed by D-3-phosphoglycerate dehydrogenase / 2-oxoglutarate reductase: BOX37_21940.
* L-Serine <=> Pyruvate. L-Serine <=> Pyruvate + Ammonia (R00220, EC 4.3.1.19). Catalysed by threonine dehydratase: BOX37_06375, BOX37_09285, BOX37_10150, BOX37_12405.
* L-Serine <=> O-Phospho-L-serine. O-Phospho-L-serine + H2O <=> L-Serine + Orthophosphate (R00582, EC 3.1.3.3). Catalysed by phosphoserine phosphatase: BOX37_23010.
* O-Phospho-L-serine <=> 3-Phosphonooxypyruvate. O-Phospho-L-serine + 2-Oxoglutarate <=> 3-Phosphonooxypyruvate + L-Glutamate (R04173, EC 2.6.1.52). Catalysed by phosphoserine aminotransferase: BOX37_03140.
* L-Serine <=> L-Cysteine. L-Serine + Hydrogen sulfide <=> L-Cysteine + H2O (R00891, EC 4.2.1.22). Catalysed by cystathionine beta-synthase: BOX37_26020, BOX37_26950.
* L-Serine <=> L-Cystathionine. L-Serine + L-Homocysteine <=> L-Cystathionine + H2O (R01290, EC 4.2.1.22). Catalysed by cystathionine beta-synthase: BOX37_26020, BOX37_26950.
* L-Homocysteine <=> L-Methionine. 5-Methyltetrahydrofolate + L-Homocysteine <=> Tetrahydrofolate + L-Methionine (R00946, EC 2.1.1.13). Catalysed by 5-methyltetrahydrofolate--homocysteine methyltransferase: BOX37_11365.
* 2-(2'-Methylthio)ethylmalic acid <=> 3-(2'-Methylthio)ethylmalic acid (R08620, EC 4.2.1.170). Catalysed by 3-isopropylmalate/(R)-2-methylmalate dehydratase large subunit: BOX37_21900.
* 2-Oxo-5-methylthiopentanoic acid <=> Homomethionine. 2-Oxo-5-methylthiopentanoic acid + L-Amino acid <=> Homomethionine + 2-Oxo acid (R08622, EC 2.6.1.-). Catalysed by branched-chain amino acid aminotransferase: BOX37_01430, BOX37_08760.
* L-Homocysteine <=> L-Methionine. 5-Methyltetrahydropteroyltri-L-glutamate + L-Homocysteine <=> Tetrahydropteroyltri-L-glutamate + L-Methionine (R04405, EC 2.1.1.14). Catalysed by 5-methyltetrahydropteroyltriglutamate--homocysteine methyltransferase: BOX37_21810, BOX37_29955.
* D-Glycerate <=> 2-Phospho-D-glycerate. D-Glycerate + ATP <=> 2-Phospho-D-glycerate + ADP (R08572, EC 2.7.1.165). Catalysed by glycerate 2-kinase: BOX37_31605.
* 2-Phospho-D-glycerate <=> Phosphoenolpyruvate. 2-Phospho-D-glycerate <=> Phosphoenolpyruvate + H2O (R00658, EC 4.2.1.11). Catalysed by enolase 1/2/3: BOX37_26910.
* 2-Phospho-D-glycerate <=> 3-Phospho-D-glycerate (R01518, EC 5.4.2.11). Catalysed by 2,3-bisphosphoglycerate-dependent phosphoglycerate mutase: BOX37_29725; 2,3-bisphosphoglycerate-dependent phosphoglycerate mutase: BOX37_16145.
* Ammonia <=> L-Glutamine. L-Glutamine + H2O <=> L-Glutamate + Ammonia (R00256, EC 3.5.1.2, 6.3.5.5). Catalysed by glutaminase: BOX37_12660, BOX37_20330; carbamoyl-phosphate synthase large subunit: BOX37_19210; carbamoyl-phosphate synthase small subunit: BOX37_19215; phosphoribosylformylglycinamidine synthase subunit PurQ / glutaminase: BOX37_02650.
* L-Proline <=> (S)-1-Pyrroline-5-carboxylate. L-Proline + NAD+ <=> (S)-1-Pyrroline-5-carboxylate + NADH + H+ (R01248, EC 1.5.1.2). Catalysed by pyrroline-5-carboxylate reductase: BOX37_29615.
* L-Proline <=> (S)-1-Pyrroline-5-carboxylate. L-Proline + NADP+ <=> (S)-1-Pyrroline-5-carboxylate + NADPH + H+ (R01251, EC 1.5.1.2). Catalysed by pyrroline-5-carboxylate reductase: BOX37_29615.
* L-Proline <=> (S)-1-Pyrroline-5-carboxylate. L-Proline + Quinone <=> (S)-1-Pyrroline-5-carboxylate + Hydroquinone (R01253, EC 1.5.5.2). Catalysed by proline dehydrogenase: BOX37_15005.
* ATP + Glycerol <=> ADP + sn-Glycerol 3-phosphate (R00847, EC 2.7.1.30). Catalysed by glycerol kinase: BOX37_04535, BOX37_04545, BOX37_04790.
* Links sn-Glycerol 3-phosphate and Glycerol. sn-Glycerol 3-phosphate + H2O <=> Glycerol + Orthophosphate (R00841, EC 3.1.3.21). Catalysed by glycerol-1-phosphatase: BOX37_10270.
* Links 1-Acylglycerol and Glycerol. 1-Acylglycerol + H2O <=> Glycerol + Fatty acid (R01351, EC 3.1.1.23). Catalysed by acylglycerol lipase: BOX37_08140.
* Links D-Glyceraldehyde and D-Glycerate. D-Glyceraldehyde + NAD+ + H2O <=> D-Glycerate + NADH + H+ (R01752, EC 1.2.1.3). Catalysed by aldehyde dehydrogenase (NAD+): BOX37_18225, BOX37_21990, BOX37_31475.
* CDP-diacylglycerol <=> Phosphatidylserine. CDP-diacylglycerol + L-Serine <=> CMP + Phosphatidylserine (R01800, EC 2.7.8.8). Catalysed by CDP-diacylglycerol---serine O-phosphatidyltransferase: BOX37_30265.
* Phosphatidylserine <=> Phosphatidylethanolamine. Phosphatidylserine <=> Phosphatidylethanolamine + CO2 (R02055, EC 4.1.1.65). Catalysed by phosphatidylserine decarboxylase: BOX37_30270.
* Phosphatidate <=> CDP-diacylglycerol. CTP + Phosphatidate <=> Diphosphate + CDP-diacylglycerol (R01799, EC 2.7.7.41). Catalysed by phosphatidate cytidylyltransferase: BOX37_21505.
* Phosphatidate <=> 1-Acyl-sn-glycerol 3-phosphate. Phosphatidate + CoA <=> 1-Acyl-sn-glycerol 3-phosphate + Acyl-CoA (R02241, EC 2.3.1.51). Catalysed by 1-acyl-sn-glycerol-3-phosphate acyltransferase: BOX37_08840.
* 1,2-Diacyl-sn-glycerol <=> Phosphatidate. ATP + 1,2-Diacyl-sn-glycerol <=> ADP + Phosphatidate (R02240, EC 2.7.1.107). Catalysed by diacylglycerol kinase (ATP): BOX37_06670.
* Links Triacylglycerol and 1,2-Diacyl-sn-glycerol. Triacylglycerol + CoA <=> 1,2-Diacyl-sn-glycerol + Acyl-CoA (R02251, EC 2.3.1.20). Catalysed by wax synthase / diacylglycerol O-acyltransferase: BOX37_07350, BOX37_16985, BOX37_24540, BOX37_32010; diacylglycerol O-acyltransferase / trehalose O-mycolyltransferase / mycolyltransferase Ag85: BOX37_00735, BOX37_00740, BOX37_00745, BOX37_08785.
* ADP <=> ATP. ATP + NDP <=> ADP + Nucleoside triphosphate (R00331, EC 2.7.4.6). Catalysed by nucleoside-diphosphate kinase: BOX37_06695.
* L-Glutamate 5-semialdehyde <=> L-Glutamyl 5-phosphate. L-Glutamate 5-semialdehyde + Orthophosphate + NADP+ <=> L-Glutamyl 5-phosphate + NADPH + H+ (R03313, EC 1.2.1.41). Catalysed by glutamate-5-semialdehyde dehydrogenase: BOX37_06785.

Name of this pathway: Biosynthesis of secondary metabolites - Nocardia mangyaensis
KEGG pathway nsl01110
